A KEGG organism pathway
Organism: Acinetobacter sp. TTH0-4 (Prokaryotes > Bacteria > other Gammaproteobacteria > Acinetobacter)
Genes are placed on KEGG's reference pathway by orthology. The organism may not use every step.

## Interactions and regulation (reference wiring, genes placed by orthology)
AMQ28_06195 [ptsP] activates AMQ28_05695 [ptsO] by phosphorylation.

## Genes
AMQ28_06195: phosphoenolpyruvate-protein phosphotransferase [K08484; EC 2.7.3.9]
AMQ28_05695: phosphocarrier protein HPr [K08485]

## Compounds on the reference map, across all species
Pyruvate; D-Glucose; Ascorbate; Phosphoenolpyruvate; Sucrose; D-Glucose 6-phosphate; D-Fructose; D-Galactose; N-Acetyl-D-glucosamine; D-Mannose; Cellobiose; Maltose; Lactose; D-Mannose 6-phosphate; D-Glucosamine; D-Glucosamine 6-phosphate; D-Fructose 1,6-bisphosphate; N-Acetyl-D-glucosamine 6-phosphate; Mannitol; D-Mannitol 1-phosphate; alpha,alpha'-Trehalose 6-phosphate; Nitrogen; D-Sorbitol; alpha,alpha-Trehalose; D-Fructose 1-phosphate; Sorbitol 6-phosphate; D-Galactose 6-phosphate; N-Acetyl-D-galactosamine; Salicin; Sorbose; Chitobiose; Galactitol; D-Glucoside; D-Galactosamine; N-Acetylmuramate; Sorbose 1-phosphate; Maltose 6'-phosphate; 2-Amino-2-deoxy-D-gluconate; 6-Phospho-beta-D-glucosyl-(1,4)-D-glucose; Lactose 6'-phosphate; Arbutin; Arbutin 6-phosphate; Salicin 6-phosphate; Galactitol 1-phosphate; N-Acetyl-D-galactosamine 6-phosphate; D-Galactosamine 6-phosphate; 2-O-(alpha-D-Mannosyl)-D-glycerate; L-Ascorbate 6-phosphate; Fructoselysine; Fructoselysine 6-phosphate; Sucrose 6-phosphate; N-Acetylmuramic acid 6-phosphate; 2-O-(6-Phospho-alpha-mannosyl)-D-glycerate; D-Glucosaminate-6-phosphate; Glucoselysine; Glucoselysine-6-phosphate; N,N'-Diacetylchitobiose 6'-phosphate

Name of this pathway: Phosphotransferase system (PTS) - Acinetobacter sp. TTH0-4
KEGG pathway att02060
Class: Environmental Information Processing > Membrane transport

The phosphoenolpyruvate (PEP)-dependent phosphotransferase system (PTS) is a major mechanism used by bacteria for uptake of carbohydrates, particularly hexoses, hexitols, and disaccharides, where the source of energy is from PEP. The PTS consists of two general components, enzyme I (EI) and histidine phosphocarrier protein (HPr), and of membrane-bound sugar specific permeases (enzymes II). Each enzyme II (EII) complex consists of one or two hydrophobic integral membrane domains (domains C and D) and two hydrophilic domains (domains A and B). EII complexes may exist as distinct proteins or as a single multidomain protein. The PTS catalyzes the uptake of carbohydrates and their conversion into their respective phosphoesters during transport. There are four successive phosphoryl transfers in the PTS. Initial autophosphorylation of EI, using PEP as a substrate, is followed by transfer of the phosphoryl group from EI to HPr. EIIA catalyzes the self-phosphoryl transfer from HPr after which the phosphoryl group is transferred to histidine or cysteine residues of EIIB. The sugar is transported through the membrane-bound EIIC and is phosphorylated by the appropriate sugar-specific EIIB.

## Related pathways
Fructose and mannose metabolism
